Cofactor and Prosthetic Group Biosynthesis in Homo sapiens
Subsystem of ENGRO 2 (CompBtBs/FalseDiscoveriesAnalysis), a genome-scale metabolic model of Homo sapiens. It holds 10 reactions and 11 genes.
The model file names no subsystems; reactions are grouped by the subsystem or pathway that their identifiers have in BiGG, VMH, KEGG or MetaCyc, so a group may be only a fragment of its pathway.

- ATPc + cysteinec + glutamatec => ADPc + gammaglutamylcysteinec + Hc + Pic in the cytosol. GCL (EC 6.3.2.2), encoded by GCLC and GCLM.
- ATPc + gammaglutamylcysteinec + glycinec => ADPc + GSHc + Hc + Pic in the cytosol. GSS (EC 6.3.2.3), encoded by GSS.
- GSSGc + Hc + NADPHc => 2 GSHc + NADPc in the cytosol. cGSRnadph (EC 1.8.1.7), encoded by GSR.
- dihydrofolatec + Hc + NADPHc <=> NADPc + THFc in the cytosol. cDHFR2 (EC 1.5.1.3), encoded by DHFR.
- ATPc + FMNc + Hc => FADc + Ppic in the cytosol. FLAD1 (EC 2.7.7.2), encoded by FLAD1.
- aspartatec + Hc => bAlac + CO2c in the cytosol. Aspartate 1-decarboxylase (EC 4.1.1.11, 4.1.1.15), encoded by GAD1.
- ATPc + riboflavinc => ADPc + FMNc + Hc in the cytosol. RFK (EC 2.7.1.26), encoded by RFK.
- isopentenylpPPc <=> Dimethylallyl diphosphate in the cytosol. Isopentenyl-diphosphate D-isomerase (EC 5.3.3.2), encoded by IDI1 or IDI2.
- Dimethylallyl diphosphate + isopentenylpPPc => Geranyl diphosphate + Ppic in the cytosol. Dimethylallyltranstransferase (EC 2.5.1.1), encoded by GGPS1.
- Geranyl diphosphate + isopentenylpPPc => farnesylPPc + Ppic in the cytosol. Geranyltranstransferase (EC 2.5.1.10), encoded by GGPS1.